Transport, periplasmatic in Escherichia coli KTE222 (part 1 of 6)
Subsystem of AGORA2 Escherichia coli KTE222, a genome-scale metabolic model of Escherichia coli KTE222, version 2.01. It holds 1163 reactions.

- 1,5-Diaminopentane [extracellular space] <-> 1,5-Diaminopentane [periplasm]. 1,5-Diaminopentane diffusion extracellular to periplasm, no gene assigned.
- 1,5-Diaminopentane [cytosol] + proton [periplasm] + L-lysine [periplasm] <-> 1,5-Diaminopentane [periplasm] + proton [cytosol] + L-lysine [cytosol]. Lysine/Cadaverine antiporter, periplasmatic, no gene assigned.
- proton [periplasm] + L-lysine [periplasm] <-> proton [cytosol] + L-lysine [cytosol]. L-lysine reversible transport via proton symport, periplasmatic, no gene assigned.
- proton [periplasm] + L-lysine [cytosol] -> proton [cytosol] + L-lysine [periplasm]. L-lysine transport out via proton antiport (cytoplasm to extracellular), periplasmatic, no gene assigned.
- L-lysine [extracellular space] <-> L-lysine [periplasm]. L-lysine diffusion extracellular to periplasm, no gene assigned.
- 1,5-Diaminopentane [cytosol] -> 1,5-Diaminopentane [periplasm]. 1,5-Diaminopentane (cadaverine) export, periplasmatic, no gene assigned.
- 1-hydroxy S-ibuprofen-glucuronide [extracellular space] <-> 1-hydroxy S-ibuprofen-glucuronide [periplasm]. 1-hydroxy S-ibuprofen-glucuronide diffusion extracellular to periplasm, no gene assigned.
- 1-hydroxy S-ibuprofen-glucuronide [periplasm] + proton [periplasm] -> 1-hydroxy S-ibuprofen-glucuronide [cytosol] + proton [cytosol]. Glucuronate transport in via proton symport (in),1-hydroxy S-ibuprofen-glucuronide, periplasmatic, no gene assigned.
- 1-hydroxy S-ibuprofen [cytosol] -> 1-hydroxy S-ibuprofen [periplasm]. beta-glucuronidase reaction product export,1-hydroxy S-ibuprofen, periplasmatic, no gene assigned.
- 1-hydroxy S-ibuprofen [extracellular space] <-> 1-hydroxy S-ibuprofen [periplasm]. 1-hydroxy S-ibuprofen diffusion extracellular to periplasm, no gene assigned.
- 1-OH-midazolam-glucuronide [extracellular space] <-> 1-OH-midazolam-glucuronide [periplasm]. 1-OH-midazolam-glucuronide diffusion extracellular to periplasm, no gene assigned.
- 1-OH-midazolam-glucuronide [periplasm] + proton [periplasm] -> 1-OH-midazolam-glucuronide [cytosol] + proton [cytosol]. Glucuronate transport in via proton symport 1-OH-midazolam-glucuronide, periplasmatic, no gene assigned.
- 1-OH-midazolam [cytosol] -> 1-OH-midazolam [periplasm]. beta-glucuronidase reaction product export 1-OH-midazolam, periplasmatic, no gene assigned.
- 1-OH-midazolam [extracellular space] <-> 1-OH-midazolam [periplasm]. 1-OH-midazolam diffusion extracellular to periplasm, no gene assigned.
- 2-Dehydro-3-deoxy-D-gluconate [extracellular space] <-> 2-Dehydro-3-deoxy-D-gluconate [periplasm]. 2-Dehydro-3-deoxy-D-gluconate diffusion extracellular to periplasm, no gene assigned.
- 2-Dehydro-3-deoxy-D-gluconate [periplasm] + proton [periplasm] <-> 2-Dehydro-3-deoxy-D-gluconate [cytosol] + proton [cytosol]. 2-dehydro-3-deoxy-D-gluconate transport via proton symport, reversible, periplasmatic, no gene assigned.
- 2-Demethylmenaquinone 8 [extracellular space] <-> 2-Demethylmenaquinone 8 [periplasm]. 2-Demethylmenaquinone 8 diffusion extracellular to periplasm, no gene assigned.
- 2-Demethylmenaquinone 8 [periplasm] + ATP [cytosol] + Water [cytosol] -> 2-Demethylmenaquinone 8 [cytosol] + ADP [cytosol] + proton [cytosol] + hydrogenphosphate [cytosol]. 2-Demethylmenaquinone 8 uptake via ABC transporter, periplasmatic, no gene assigned.
- 2-hydroxy-atorvastatin-acyl-glucuronide [extracellular space] <-> 2-hydroxy-atorvastatin-acyl-glucuronide [periplasm]. 2-hydroxy-atorvastatin-acyl-glucuronide diffusion extracellular to periplasm, no gene assigned.
- 2-hydroxy-atorvastatin-acyl-glucuronide [periplasm] + proton [periplasm] -> 2-hydroxy-atorvastatin-acyl-glucuronide [cytosol] + proton [cytosol]. Glucuronate transport in via proton symport 2-hydroxy-atorvastatin-acyl-glucuronide, periplasmatic, no gene assigned.
- 2-hydroxy-atorvastatin-acid / ortho-hydroxy-atorvastatin acid [cytosol] -> 2-hydroxy-atorvastatin-acid / ortho-hydroxy-atorvastatin acid [periplasm]. beta-glucuronidase reaction product export 2-hydroxy-atorvastatin-acid / ortho-hydroxy-atorvastatin acid, periplasmatic, no gene assigned.
- 2-hydroxy-atorvastatin-acid / ortho-hydroxy-atorvastatin acid [extracellular space] <-> 2-hydroxy-atorvastatin-acid / ortho-hydroxy-atorvastatin acid [periplasm]. 2-hydroxy-atorvastatin-acid / ortho-hydroxy-atorvastatin acid diffusion extracellular to periplasm, no gene assigned.
- 2-hydroxy-atorvastatin-lactone-glucuronide [extracellular space] <-> 2-hydroxy-atorvastatin-lactone-glucuronide [periplasm]. 2-hydroxy-atorvastatin-lactone-glucuronide diffusion extracellular to periplasm, no gene assigned.
- 2-hydroxy-atorvastatin-lactone-glucuronide [periplasm] + proton [periplasm] -> 2-hydroxy-atorvastatin-lactone-glucuronide [cytosol] + proton [cytosol]. Glucuronate transport in via proton symport 2-hydroxy-atorvastatin-lactone-glucuronide, periplasmatic, no gene assigned.
- 2-hydroxy-atorvastatin-lactone / ortho-hydroxy-atorvastatin lactone [cytosol] -> 2-hydroxy-atorvastatin-lactone / ortho-hydroxy-atorvastatin lactone [periplasm]. beta-glucuronidase reaction product export 2-hydroxy-atorvastatin-lactone / ortho-hydroxy-atorvastatin lactone, periplasmatic, no gene assigned.
- 2-hydroxy-atorvastatin-lactone / ortho-hydroxy-atorvastatin lactone [extracellular space] <-> 2-hydroxy-atorvastatin-lactone / ortho-hydroxy-atorvastatin lactone [periplasm]. 2-hydroxy-atorvastatin-lactone / ortho-hydroxy-atorvastatin lactone diffusion extracellular to periplasm, no gene assigned.
- 2-hydroxy S-ibuprofen-glucuronide [extracellular space] <-> 2-hydroxy S-ibuprofen-glucuronide [periplasm]. 2-hydroxy S-ibuprofen-glucuronide diffusion extracellular to periplasm, no gene assigned.
- 2-hydroxy S-ibuprofen-glucuronide [periplasm] + proton [periplasm] -> 2-hydroxy S-ibuprofen-glucuronide [cytosol] + proton [cytosol]. Glucuronate transport in via proton symport (in),2-hydroxy S-ibuprofen-glucuronide, periplasmatic, no gene assigned.
- 2-hydroxy-S-ibuprofen [cytosol] -> 2-hydroxy-S-ibuprofen [periplasm]. beta-glucuronidase reaction product export,2-hydroxy-S-ibuprofen, periplasmatic, no gene assigned.
- 2-hydroxy-S-ibuprofen [extracellular space] <-> 2-hydroxy-S-ibuprofen [periplasm]. 2-hydroxy-S-ibuprofen diffusion extracellular to periplasm, no gene assigned.
- 2-Hydroxyphenylacetate [extracellular space] <-> 2-Hydroxyphenylacetate [periplasm]. 2-Hydroxyphenylacetate diffusion extracellular to periplasm, no gene assigned.
- 2-Hydroxyphenylacetate [periplasm] + proton [periplasm] <-> 2-Hydroxyphenylacetate [cytosol] + proton [cytosol]. 2-Hydroxyphenylacetate transport in via proton symport reversible, periplasmatic, no gene assigned.
- 2-Oxobutanoate [extracellular space] <-> 2-Oxobutanoate [periplasm]. 2-Oxobutanoate diffusion extracellular to periplasm, no gene assigned.
- 2-Oxobutanoate [periplasm] + proton [periplasm] <-> 2-Oxobutanoate [cytosol] + proton [cytosol]. 2-Oxobutanoate transport via proton symport, reversible, periplasmatic, no gene assigned.
- 2-Hydroxy Carbamazepine Glucuronide [extracellular space] <-> 2-Hydroxy Carbamazepine Glucuronide [periplasm]. 2-Hydroxy Carbamazepine Glucuronide diffusion extracellular to periplasm, no gene assigned.
- 2-Hydroxy Carbamazepine Glucuronide [periplasm] + proton [periplasm] -> 2-Hydroxy Carbamazepine Glucuronide [cytosol] + proton [cytosol]. Glucuronate transport in via proton symport 2-Hydroxy Carbamazepine Glucuronide, periplasmatic, no gene assigned.
- 2-Hydroxycarbamazepine [cytosol] -> 2-Hydroxycarbamazepine [periplasm]. beta-glucuronidase reaction product export 2-Hydroxycarbamazepine, periplasmatic, no gene assigned.
- 2-Hydroxycarbamazepine [extracellular space] <-> 2-Hydroxycarbamazepine [periplasm]. 2-Hydroxycarbamazepine diffusion extracellular to periplasm, no gene assigned.
- 2-Hydroxymetronidazole Glucuronide [extracellular space] <-> 2-Hydroxymetronidazole Glucuronide [periplasm]. 2-Hydroxymetronidazole Glucuronide diffusion extracellular to periplasm, no gene assigned.
- 2-Hydroxymetronidazole Glucuronide [periplasm] + proton [periplasm] -> 2-Hydroxymetronidazole Glucuronide [cytosol] + proton [cytosol]. Glucuronate transport in via proton symport 2-Hydroxymetronidazole Glucuronide, periplasmatic, no gene assigned.
- 2-Hydroxymetronidazole [cytosol] -> 2-Hydroxymetronidazole [periplasm]. beta-glucuronidase reaction product export 2-Hydroxymetronidazole, periplasmatic, no gene assigned.
- 2-Hydroxymetronidazole [extracellular space] <-> 2-Hydroxymetronidazole [periplasm]. 2-Hydroxymetronidazole diffusion extracellular to periplasm, no gene assigned.
- (3,4-dihydroxyphenyl)acetate [extracellular space] <-> (3,4-dihydroxyphenyl)acetate [periplasm]. (3,4-dihydroxyphenyl)acetate diffusion extracellular to periplasm, no gene assigned.
- (3,4-dihydroxyphenyl)acetate [periplasm] + proton [periplasm] <-> (3,4-dihydroxyphenyl)acetate [cytosol] + proton [cytosol]. (3,4-dihydroxyphenyl)acetate transport in via proton symport reversible, periplasmatic, no gene assigned.
- L-dopa [extracellular space] <-> L-dopa [periplasm]. L-dopa diffusion extracellular to periplasm, no gene assigned.
- L-dopa [periplasm] + Dopamine [cytosol] <-> L-dopa [cytosol] + Dopamine [periplasm]. L-Dopa/Dopamine antiport, periplasmatic, no gene assigned.
- Dopamine [extracellular space] <-> Dopamine [periplasm]. Dopamine diffusion extracellular to periplasm, no gene assigned.
- 3-hydroxy S-ibuprofen-glucuronide [extracellular space] <-> 3-hydroxy S-ibuprofen-glucuronide [periplasm]. 3-hydroxy S-ibuprofen-glucuronide diffusion extracellular to periplasm, no gene assigned.
- 3-hydroxy S-ibuprofen-glucuronide [periplasm] + proton [periplasm] -> 3-hydroxy S-ibuprofen-glucuronide [cytosol] + proton [cytosol]. Glucuronate transport in via proton symport (in),3-hydroxy S-ibuprofen-glucuronide, periplasmatic, no gene assigned.
- 3-hydroxy S-ibuprofen [cytosol] -> 3-hydroxy S-ibuprofen [periplasm]. beta-glucuronidase reaction product export,3-hydroxy S-ibuprofen, periplasmatic, no gene assigned.
- 3-hydroxy S-ibuprofen [extracellular space] <-> 3-hydroxy S-ibuprofen [periplasm]. 3-hydroxy S-ibuprofen diffusion extracellular to periplasm, no gene assigned.
- 3-Hydroxyphenylacetate [extracellular space] <-> 3-Hydroxyphenylacetate [periplasm]. 3-Hydroxyphenylacetate diffusion extracellular to periplasm, no gene assigned.
- 3-Hydroxyphenylacetate [periplasm] + proton [periplasm] <-> 3-Hydroxyphenylacetate [cytosol] + proton [cytosol]. 3-Hydroxyphenylacetate transport in via proton symport reversible, periplasmatic, no gene assigned.
- 3-methoxy-acetaminophen [cytosol] -> 3-methoxy-acetaminophen [periplasm]. beta-glucuronidase reaction product export 3-methoxy-acetaminophen, periplasmatic, no gene assigned.
- 3-methoxy-acetaminophen [extracellular space] <-> 3-methoxy-acetaminophen [periplasm]. 3-methoxy-acetaminophen diffusion extracellular to periplasm, no gene assigned.
- 3-Hydroxy Carbamazepine Glucuronide [extracellular space] <-> 3-Hydroxy Carbamazepine Glucuronide [periplasm]. 3-Hydroxy Carbamazepine Glucuronide diffusion extracellular to periplasm, no gene assigned.
- 3-Hydroxy Carbamazepine Glucuronide [periplasm] + proton [periplasm] -> 3-Hydroxy Carbamazepine Glucuronide [cytosol] + proton [cytosol]. Glucuronate transport in via proton symport 3-Hydroxy Carbamazepine Glucuronide, periplasmatic, no gene assigned.
- 3-Hydroxycarbamazepine [cytosol] -> 3-Hydroxycarbamazepine [periplasm]. beta-glucuronidase reaction product export 3-Hydroxycarbamazepine, periplasmatic, no gene assigned.
- 3-Hydroxycarbamazepine [extracellular space] <-> 3-Hydroxycarbamazepine [periplasm]. 3-Hydroxycarbamazepine diffusion extracellular to periplasm, no gene assigned.
- 3-Hydroxydesloratadine Glucuronide [extracellular space] <-> 3-Hydroxydesloratadine Glucuronide [periplasm]. 3-Hydroxydesloratadine Glucuronide diffusion extracellular to periplasm, no gene assigned.
- 3-Hydroxydesloratadine Glucuronide [periplasm] + proton [periplasm] -> 3-Hydroxydesloratadine Glucuronide [cytosol] + proton [cytosol]. Glucuronate transport in via proton symport 3-Hydroxydesloratadine Glucuronide, periplasmatic, no gene assigned.
- 3-Hydroxydesloratadine [cytosol] -> 3-Hydroxydesloratadine [periplasm]. beta-glucuronidase reaction product export 3-Hydroxydesloratadine, periplasmatic, no gene assigned.
- 3-Hydroxydesloratadine [extracellular space] <-> 3-Hydroxydesloratadine [periplasm]. 3-Hydroxydesloratadine diffusion extracellular to periplasm, no gene assigned.
- 3-Hydroxy N-Desethylamiodarone Glucuronide (3-Hydroxy_MDEA_Glc) (M15) [extracellular space] <-> 3-Hydroxy N-Desethylamiodarone Glucuronide (3-Hydroxy_MDEA_Glc) (M15) [periplasm]. 3-Hydroxy N-Desethylamiodarone Glucuronide (3-Hydroxy_MDEA_Glc) (M15) diffusion extracellular to periplasm, no gene assigned.
- 3-Hydroxy N-Desethylamiodarone Glucuronide (3-Hydroxy_MDEA_Glc) (M15) [periplasm] + proton [periplasm] -> 3-Hydroxy N-Desethylamiodarone Glucuronide (3-Hydroxy_MDEA_Glc) (M15) [cytosol] + proton [cytosol]. Glucuronate transport in via proton symport 3-Hydroxy N-Desethylamiodarone Glucuronide (3-Hydroxy_MDEA_Glc) (M15), periplasmatic, no gene assigned.
- 3-Hydroxy N-Desethylamiodarone (3-Hydroxy_MDEA) (M8) [cytosol] -> 3-Hydroxy N-Desethylamiodarone (3-Hydroxy_MDEA) (M8) [periplasm]. beta-glucuronidase reaction product export 3-Hydroxy N-Desethylamiodarone (3-Hydroxy_MDEA) (M8), periplasmatic, no gene assigned.
- 3-Hydroxy N-Desethylamiodarone (3-Hydroxy_MDEA) (M8) [extracellular space] <-> 3-Hydroxy N-Desethylamiodarone (3-Hydroxy_MDEA) (M8) [periplasm]. 3-Hydroxy N-Desethylamiodarone (3-Hydroxy_MDEA) (M8) diffusion extracellular to periplasm, no gene assigned.
- 3-Hydroxymorphinan O-Glucuronide [extracellular space] <-> 3-Hydroxymorphinan O-Glucuronide [periplasm]. 3-Hydroxymorphinan O-Glucuronide diffusion extracellular to periplasm, no gene assigned.
- 3-Hydroxymorphinan O-Glucuronide [periplasm] + proton [periplasm] -> 3-Hydroxymorphinan O-Glucuronide [cytosol] + proton [cytosol]. Glucuronate transport in via proton symport 3-Hydroxymorphinan O-Glucuronide, periplasmatic, no gene assigned.
- 3-Hydroxymorphinan [cytosol] -> 3-Hydroxymorphinan [periplasm]. beta-glucuronidase reaction product export 3-Hydroxymorphinan, periplasmatic, no gene assigned.
- 3-Hydroxymorphinan [extracellular space] <-> 3-Hydroxymorphinan [periplasm]. 3-Hydroxymorphinan diffusion extracellular to periplasm, no gene assigned.
- 4-Aminobutanoate [extracellular space] <-> 4-Aminobutanoate [periplasm]. 4-Aminobutanoate diffusion extracellular to periplasm, no gene assigned.
- 4-Aminobutanoate [periplasm] + proton [periplasm] -> 4-Aminobutanoate [cytosol] + proton [cytosol]. 4-aminobutyrate reversible transport in via proton symport, irreversible, periplasmatic, no gene assigned.
- 4-Aminobutanoate [cytosol] + L-glutamate [periplasm] <-> 4-Aminobutanoate [periplasm] + L-glutamate [cytosol]. 4-aminobutyrate/glutamate antiport, periplasmatic, no gene assigned.
- 4-Aminobenzoate [extracellular space] <-> 4-Aminobenzoate [periplasm]. 4-Aminobenzoate diffusion extracellular to periplasm, no gene assigned.
- 4-Aminobenzoate [periplasm] + proton [periplasm] -> 4-Aminobenzoate [cytosol] + proton [cytosol]. 4-aminobenzoic acid transport via proton symport, periplasmatic, no gene assigned.
- 4-Dehydroxytempol 1-O-Glucuronide [extracellular space] <-> 4-Dehydroxytempol 1-O-Glucuronide [periplasm]. 4-Dehydroxytempol 1-O-Glucuronide diffusion extracellular to periplasm, no gene assigned.
- 4-Dehydroxytempol 1-O-Glucuronide [periplasm] + proton [periplasm] -> 4-Dehydroxytempol 1-O-Glucuronide [cytosol] + proton [cytosol]. Glucuronate transport in via proton symport 4-Dehydroxytempol 1-O-Glucuronide, periplasmatic, no gene assigned.
- 4-Dehydroxytempol [cytosol] -> 4-Dehydroxytempol [periplasm]. beta-glucuronidase reaction product export 4-Dehydroxytempol, periplasmatic, no gene assigned.
- 4-Dehydroxytempol [extracellular space] <-> 4-Dehydroxytempol [periplasm]. 4-Dehydroxytempol diffusion extracellular to periplasm, no gene assigned.
- 4-OH-midazolam-glucuronide [extracellular space] <-> 4-OH-midazolam-glucuronide [periplasm]. 4-OH-midazolam-glucuronide diffusion extracellular to periplasm, no gene assigned.
- 4-OH-midazolam-glucuronide [periplasm] + proton [periplasm] -> 4-OH-midazolam-glucuronide [cytosol] + proton [cytosol]. Glucuronate transport in via proton symport 4-OH-midazolam-glucuronide, periplasmatic, no gene assigned.
- (4-hydroxyphenyl)acetaldehyde [extracellular space] <-> (4-hydroxyphenyl)acetaldehyde [periplasm]. (4-hydroxyphenyl)acetaldehyde diffusion extracellular to periplasm, no gene assigned.
- (4-hydroxyphenyl)acetaldehyde [periplasm] + proton [periplasm] <-> (4-hydroxyphenyl)acetaldehyde [cytosol] + proton [cytosol]. (4-hydroxyphenyl)acetaldehyde transport in via proton symport reversible, periplasmatic, no gene assigned.
- 4-OH-midazolam [cytosol] -> 4-OH-midazolam [periplasm]. beta-glucuronidase reaction product export 4-OH-midazolam, periplasmatic, no gene assigned.
- 4-OH-midazolam [extracellular space] <-> 4-OH-midazolam [periplasm]. 4-OH-midazolam diffusion extracellular to periplasm, no gene assigned.
- 4-Hydroxydiclofenac Glucuronide [extracellular space] <-> 4-Hydroxydiclofenac Glucuronide [periplasm]. 4-Hydroxydiclofenac Glucuronide diffusion extracellular to periplasm, no gene assigned.
- 4-Hydroxydiclofenac Glucuronide [periplasm] + proton [periplasm] -> 4-Hydroxydiclofenac Glucuronide [cytosol] + proton [cytosol]. Glucuronate transport in via proton symport 4-Hydroxydiclofenac Glucuronide, periplasmatic, no gene assigned.
- 4-Hydroxydiclofenac [cytosol] -> 4-Hydroxydiclofenac [periplasm]. beta-glucuronidase reaction product export 4-Hydroxydiclofenac, periplasmatic, no gene assigned.
- 4-Hydroxydiclofenac [extracellular space] <-> 4-Hydroxydiclofenac [periplasm]. 4-Hydroxydiclofenac diffusion extracellular to periplasm, no gene assigned.
- 4-Hydroxybenzyl Ketoprofen Glucuronide [extracellular space] <-> 4-Hydroxybenzyl Ketoprofen Glucuronide [periplasm]. 4-Hydroxybenzyl Ketoprofen Glucuronide diffusion extracellular to periplasm, no gene assigned.
- 4-Hydroxybenzyl Ketoprofen Glucuronide [periplasm] + proton [periplasm] -> 4-Hydroxybenzyl Ketoprofen Glucuronide [cytosol] + proton [cytosol]. Glucuronate transport in via proton symport 4-Hydroxybenzyl Ketoprofen Glucuronide, periplasmatic, no gene assigned.
- 4-Hydroxybenzyl Ketoprofen [cytosol] -> 4-Hydroxybenzyl Ketoprofen [periplasm]. beta-glucuronidase reaction product export 4-Hydroxybenzyl Ketoprofen, periplasmatic, no gene assigned.
- 4-Hydroxybenzyl Ketoprofen [extracellular space] <-> 4-Hydroxybenzyl Ketoprofen [periplasm]. 4-Hydroxybenzyl Ketoprofen diffusion extracellular to periplasm, no gene assigned.
- 4-Hydroxy Levamisole Glucuronide [extracellular space] <-> 4-Hydroxy Levamisole Glucuronide [periplasm]. 4-Hydroxy Levamisole Glucuronide diffusion extracellular to periplasm, no gene assigned.
- 4-Hydroxy Levamisole Glucuronide [periplasm] + proton [periplasm] -> 4-Hydroxy Levamisole Glucuronide [cytosol] + proton [cytosol]. Glucuronate transport in via proton symport 4-Hydroxy Levamisole Glucuronide, periplasmatic, no gene assigned.
- 4-Hydroxy Levamisole (M1) [cytosol] -> 4-Hydroxy Levamisole (M1) [periplasm]. beta-glucuronidase reaction product export 4-Hydroxy Levamisole (M1), periplasmatic, no gene assigned.
- 4-Hydroxy Levamisole (M1) [extracellular space] <-> 4-Hydroxy Levamisole (M1) [periplasm]. 4-Hydroxy Levamisole (M1) diffusion extracellular to periplasm, no gene assigned.
- 4-Hydroxymethamphetamine Glucuronide [extracellular space] <-> 4-Hydroxymethamphetamine Glucuronide [periplasm]. 4-Hydroxymethamphetamine Glucuronide diffusion extracellular to periplasm, no gene assigned.
- 4-Hydroxymethamphetamine Glucuronide [periplasm] + proton [periplasm] -> 4-Hydroxymethamphetamine Glucuronide [cytosol] + proton [cytosol]. Glucuronate transport in via proton symport 4-Hydroxymethamphetamine Glucuronide, periplasmatic, no gene assigned.
- 4-Hydroxymethamphetamine [cytosol] -> 4-Hydroxymethamphetamine [periplasm]. beta-glucuronidase reaction product export 4-Hydroxymethamphetamine, periplasmatic, no gene assigned.
- 4-Hydroxymethamphetamine [extracellular space] <-> 4-Hydroxymethamphetamine [periplasm]. 4-Hydroxymethamphetamine diffusion extracellular to periplasm, no gene assigned.
- 4-Hydroxypropranolol Glucuronide [extracellular space] <-> 4-Hydroxypropranolol Glucuronide [periplasm]. 4-Hydroxypropranolol Glucuronide diffusion extracellular to periplasm, no gene assigned.
- 4-Hydroxypropranolol Glucuronide [periplasm] + proton [periplasm] -> 4-Hydroxypropranolol Glucuronide [cytosol] + proton [cytosol]. Glucuronate transport in via proton symport 4-Hydroxypropranolol Glucuronide, periplasmatic, no gene assigned.
- 4-Hydroxypropanolol [cytosol] -> 4-Hydroxypropanolol [periplasm]. beta-glucuronidase reaction product export 4-Hydroxypropanolol, periplasmatic, no gene assigned.
- 4-Hydroxypropanolol [extracellular space] <-> 4-Hydroxypropanolol [periplasm]. 4-Hydroxypropanolol diffusion extracellular to periplasm, no gene assigned.
- 4-Hydroxy Triazolam Glucuronide [extracellular space] <-> 4-Hydroxy Triazolam Glucuronide [periplasm]. 4-Hydroxy Triazolam Glucuronide diffusion extracellular to periplasm, no gene assigned.
- 4-Hydroxy Triazolam Glucuronide [periplasm] + proton [periplasm] -> 4-Hydroxy Triazolam Glucuronide [cytosol] + proton [cytosol]. Glucuronate transport in via proton symport 4-Hydroxy Triazolam Glucuronide, periplasmatic, no gene assigned.
- 4-Hydroxytriazolam [cytosol] -> 4-Hydroxytriazolam [periplasm]. beta-glucuronidase reaction product export 4-Hydroxytriazolam, periplasmatic, no gene assigned.
- 4-Hydroxytriazolam [extracellular space] <-> 4-Hydroxytriazolam [periplasm]. 4-Hydroxytriazolam diffusion extracellular to periplasm, no gene assigned.
- 4-Hydroxyvoriconazole Glucuronide [extracellular space] <-> 4-Hydroxyvoriconazole Glucuronide [periplasm]. 4-Hydroxyvoriconazole Glucuronide diffusion extracellular to periplasm, no gene assigned.
- 4-Hydroxyvoriconazole Glucuronide [periplasm] + proton [periplasm] -> 4-Hydroxyvoriconazole Glucuronide [cytosol] + proton [cytosol]. Glucuronate transport in via proton symport 4-Hydroxyvoriconazole Glucuronide, periplasmatic, no gene assigned.
- 4-Hydroxyvoriconazole [cytosol] -> 4-Hydroxyvoriconazole [periplasm]. beta-glucuronidase reaction product export 4-Hydroxyvoriconazole, periplasmatic, no gene assigned.
- 4-Hydroxyvoriconazole [extracellular space] <-> 4-Hydroxyvoriconazole [periplasm]. 4-Hydroxyvoriconazole diffusion extracellular to periplasm, no gene assigned.
- 5-Aminosalicylic Acid (Mesalamine) [extracellular space] <-> 5-Aminosalicylic Acid (Mesalamine) [periplasm]. 5-aminosalicylic acid (Mesalamine) diffusion extracellular to periplasm, no gene assigned.
- 5-Aminosalicylic Acid (Mesalamine) [periplasm] <-> 5-Aminosalicylic Acid (Mesalamine) [cytosol]. 5-aminosalicylic acid permease, periplasmatic, no gene assigned.
- 5-Fluorouracil [extracellular space] <-> 5-Fluorouracil [periplasm]. 5-Fluorouracil diffusion extracellular to periplasm, no gene assigned.
- 5-Fluorouracil [periplasm] <-> 5-Fluorouracil [cytosol]. 5-Fluorouracil transport via Faciliated Diffusion, periplasmatic, no gene assigned.
- 5-Methyltetrahydrofolate [extracellular space] <-> 5-Methyltetrahydrofolate [periplasm]. 5-Methyltetrahydrofolate diffusion extracellular to periplasm, no gene assigned.
- 5-hydroxy-fluvastatin-glucuronide [extracellular space] <-> 5-hydroxy-fluvastatin-glucuronide [periplasm]. 5-hydroxy-fluvastatin-glucuronide diffusion extracellular to periplasm, no gene assigned.
- 5-hydroxy-fluvastatin-glucuronide [periplasm] + proton [periplasm] -> 5-hydroxy-fluvastatin-glucuronide [cytosol] + proton [cytosol]. Glucuronate transport in via proton symport 5-hydroxy-fluvastatin-glucuronide, periplasmatic, no gene assigned.
- 5-hydroxy-fluvastatin [cytosol] -> 5-hydroxy-fluvastatin [periplasm]. beta-glucuronidase reaction product export 5-hydroxy-fluvastatin, periplasmatic, no gene assigned.
- 5-hydroxy-fluvastatin [extracellular space] <-> 5-hydroxy-fluvastatin [periplasm]. 5-hydroxy-fluvastatin diffusion extracellular to periplasm, no gene assigned.
- 5-Hydroxy-Sulfapyridine-O-Glucuronide [extracellular space] <-> 5-Hydroxy-Sulfapyridine-O-Glucuronide [periplasm]. 5-Hydroxy-Sulfapyridine-O-Glucuronide diffusion extracellular to periplasm, no gene assigned.
- 5-Hydroxy-Sulfapyridine-O-Glucuronide [periplasm] + proton [periplasm] -> 5-Hydroxy-Sulfapyridine-O-Glucuronide [cytosol] + proton [cytosol]. Glucuronate transport in via proton symport 5-Hydroxy-Sulfapyridine-O-Glucuronide, periplasmatic, no gene assigned.
- 5-Hydroxy-Sulfapyridine [cytosol] -> 5-Hydroxy-Sulfapyridine [periplasm]. beta-glucuronidase reaction product export 5-Hydroxy-Sulfapyridine, periplasmatic, no gene assigned.
- 5-Hydroxy-Sulfapyridine [extracellular space] <-> 5-Hydroxy-Sulfapyridine [periplasm]. 5-Hydroxy-Sulfapyridine diffusion extracellular to periplasm, no gene assigned.
- 6-beta-OH-gliclazide-glucuronide [extracellular space] <-> 6-beta-OH-gliclazide-glucuronide [periplasm]. 6-beta-OH-gliclazide-glucuronide diffusion extracellular to periplasm, no gene assigned.
- 6-beta-OH-gliclazide-glucuronide [periplasm] + proton [periplasm] -> 6-beta-OH-gliclazide-glucuronide [cytosol] + proton [cytosol]. Glucuronate transport in via proton symport 6-beta-OH-gliclazide-glucuronide, periplasmatic, no gene assigned.
- 6-beta-OH-gliclazide [cytosol] -> 6-beta-OH-gliclazide [periplasm]. beta-glucuronidase reaction product export 6-beta-OH-gliclazide, periplasmatic, no gene assigned.
- 6-beta-OH-gliclazide [extracellular space] <-> 6-beta-OH-gliclazide [periplasm]. 6-beta-OH-gliclazide diffusion extracellular to periplasm, no gene assigned.
- 6-hydroxy-fluvastatin-glucuronide [extracellular space] <-> 6-hydroxy-fluvastatin-glucuronide [periplasm]. 6-hydroxy-fluvastatin-glucuronide diffusion extracellular to periplasm, no gene assigned.
- 6-hydroxy-fluvastatin-glucuronide [periplasm] + proton [periplasm] -> 6-hydroxy-fluvastatin-glucuronide [cytosol] + proton [cytosol]. Glucuronate transport in via proton symport 6-hydroxy-fluvastatin-glucuronide, periplasmatic, no gene assigned.
- 6-hydroxy-fluvastatin [cytosol] -> 6-hydroxy-fluvastatin [periplasm]. beta-glucuronidase reaction product export 6-hydroxy-fluvastatin, periplasmatic, no gene assigned.
- 6-hydroxy-fluvastatin [extracellular space] <-> 6-hydroxy-fluvastatin [periplasm]. 6-hydroxy-fluvastatin diffusion extracellular to periplasm, no gene assigned.
- 7-Aminoclonazepam [extracellular space] <-> 7-Aminoclonazepam [periplasm]. 7-Aminoclonazepam diffusion extracellular to periplasm, no gene assigned.
- 7-beta-OH-gliclazide-glucuronide [extracellular space] <-> 7-beta-OH-gliclazide-glucuronide [periplasm]. 7-beta-OH-gliclazide-glucuronide diffusion extracellular to periplasm, no gene assigned.
- 7-beta-OH-gliclazide-glucuronide [periplasm] + proton [periplasm] -> 7-beta-OH-gliclazide-glucuronide [cytosol] + proton [cytosol]. Glucuronate transport in via proton symport (in),7-beta-OH-gliclazide-glucuronide, periplasmatic, no gene assigned.
- 7-beta-OH-gliclazide [cytosol] -> 7-beta-OH-gliclazide [periplasm]. beta-glucuronidase reaction product export,7-beta-OH-gliclazide, periplasmatic, no gene assigned.
- 7-beta-OH-gliclazide [extracellular space] <-> 7-beta-OH-gliclazide [periplasm]. 7-beta-OH-gliclazide diffusion extracellular to periplasm, no gene assigned.
- 7-Dehydrochenodeoxycholate [extracellular space] <-> 7-Dehydrochenodeoxycholate [periplasm]. 7-Dehydrochenodeoxycholate diffusion extracellular to periplasm, no gene assigned.
- 3alpha,12alpha-Dihydroxy-7-oxo-5beta-cholanate [extracellular space] <-> 3alpha,12alpha-Dihydroxy-7-oxo-5beta-cholanate [periplasm]. 3alpha,12alpha-Dihydroxy-7-oxo-5beta-cholanate diffusion extracellular to periplasm, no gene assigned.
- 3alpha,12alpha-Dihydroxy-7-oxo-5beta-cholanate [periplasm] + proton [periplasm] <-> 3alpha,12alpha-Dihydroxy-7-oxo-5beta-cholanate [cytosol] + proton [cytosol]. Bile acid transport, 7-Dehydrocholate, periplasmatic, no gene assigned.
- 7-hydroxy-Efavirenz Glucuronide [extracellular space] <-> 7-hydroxy-Efavirenz Glucuronide [periplasm]. 7-hydroxy-Efavirenz Glucuronide diffusion extracellular to periplasm, no gene assigned.
- 7-hydroxy-Efavirenz Glucuronide [periplasm] + proton [periplasm] -> 7-hydroxy-Efavirenz Glucuronide [cytosol] + proton [cytosol]. Glucuronate transport in via proton symport 7-hydroxy-Efavirenz Glucuronide, periplasmatic, no gene assigned.
- 7-hydroxy-Efavirenz [cytosol] -> 7-hydroxy-Efavirenz [periplasm]. beta-glucuronidase reaction product export 7-hydroxy-Efavirenz, periplasmatic, no gene assigned.
- 7-hydroxy-Efavirenz [extracellular space] <-> 7-hydroxy-Efavirenz [periplasm]. 7-hydroxy-Efavirenz diffusion extracellular to periplasm, no gene assigned.
- 8,14-Dihydroxyefavirenz Glucuronide [extracellular space] <-> 8,14-Dihydroxyefavirenz Glucuronide [periplasm]. 8,14-Dihydroxyefavirenz Glucuronide diffusion extracellular to periplasm, no gene assigned.
- 8,14-Dihydroxyefavirenz Glucuronide [periplasm] + proton [periplasm] -> 8,14-Dihydroxyefavirenz Glucuronide [cytosol] + proton [cytosol]. Glucuronate transport in via proton symport 8 14-Dihydroxyefavirenz Glucuronide, periplasmatic, no gene assigned.
- 8,14-Dihydroxyefavirenz [cytosol] -> 8,14-Dihydroxyefavirenz [periplasm]. beta-glucuronidase reaction product export 8 14-Dihydroxyefavirenz, periplasmatic, no gene assigned.
- 8,14-Dihydroxyefavirenz [extracellular space] <-> 8,14-Dihydroxyefavirenz [periplasm]. 8,14-Dihydroxyefavirenz diffusion extracellular to periplasm, no gene assigned.
- 8-hydroxy-Efavirenz Glucuronide [extracellular space] <-> 8-hydroxy-Efavirenz Glucuronide [periplasm]. 8-hydroxy-Efavirenz Glucuronide diffusion extracellular to periplasm, no gene assigned.
- 8-hydroxy-Efavirenz Glucuronide [periplasm] + proton [periplasm] -> 8-hydroxy-Efavirenz Glucuronide [cytosol] + proton [cytosol]. Glucuronate transport in via proton symport 8-hydroxy-Efavirenz Glucuronide, periplasmatic, no gene assigned.
- 8-hydroxy-Efavirenz [cytosol] -> 8-hydroxy-Efavirenz [periplasm]. beta-glucuronidase reaction product export 8-hydroxy-Efavirenz, periplasmatic, no gene assigned.
- 8-hydroxy-Efavirenz [extracellular space] <-> 8-hydroxy-Efavirenz [periplasm]. 8-hydroxy-Efavirenz diffusion extracellular to periplasm, no gene assigned.
- N-Acetyl-5-Aminosalicylic Acid [cytosol] <-> N-Acetyl-5-Aminosalicylic Acid [periplasm]. N-Acetyl-5-Aminosalicylic Acid permease, periplasmatic, no gene assigned.
- N-Acetyl-5-Aminosalicylic Acid [extracellular space] <-> N-Acetyl-5-Aminosalicylic Acid [periplasm]. N-Acetyl-5-Aminosalicylic Acid diffusion extracellular to periplasm, no gene assigned.
- Acetoacetate [extracellular space] <-> Acetoacetate [periplasm]. acetoacetate diffusion extracellular to periplasm, no gene assigned.
- Acetoacetate [periplasm] + proton [periplasm] <-> Acetoacetate [cytosol] + proton [cytosol]. Acetoacetate Transport via Proton Symport, periplasmatic, no gene assigned.
- Acetaldehyde [extracellular space] <-> Acetaldehyde [periplasm]. acetaldehyde diffusion extracellular to periplasm, no gene assigned.
- Acetaldehyde [periplasm] <-> Acetaldehyde [cytosol]. Acetaldehyde Reversible Transport, periplasmatic, no gene assigned.
- N-acetyl-D-glucosamine [extracellular space] <-> N-acetyl-D-glucosamine [periplasm]. N-acetyl-D-glucosamine diffusion extracellular to periplasm, no gene assigned.
- N-acetyl-D-glucosamine [periplasm] + Phosphoenolpyruvate [cytosol] -> N-acetyl-D-glucosamine 6-phosphate(2-) [cytosol] + Pyruvate [cytosol]. N-Acetyl-D-glucosamine transport via PEP:Pyr PTS, periplasmatic, no gene assigned.
- N-Acetylisoniazid [cytosol] <-> N-Acetylisoniazid [periplasm]. N-Acetylisoniazid permease, periplasmatic, no gene assigned.
- N-Acetylisoniazid [extracellular space] <-> N-Acetylisoniazid [periplasm]. N-Acetylisoniazid diffusion extracellular to periplasm, no gene assigned.
- Acetaminophen glucuronide [extracellular space] <-> Acetaminophen glucuronide [periplasm]. Acetaminophen glucuronide diffusion extracellular to periplasm, no gene assigned.
- Acetaminophen glucuronide [periplasm] + proton [periplasm] -> Acetaminophen glucuronide [cytosol] + proton [cytosol]. Glucuronate transport in via proton symport Acetaminophen glucuronide, periplasmatic, no gene assigned.
- Acetaminophen Glucuronide [extracellular space] <-> Acetaminophen Glucuronide [periplasm]. Acetaminophen Glucuronide diffusion extracellular to periplasm, no gene assigned.
- Acetaminophen Glucuronide [periplasm] + proton [periplasm] -> Acetaminophen Glucuronide [cytosol] + proton [cytosol]. Glucuronate transport in via proton symport Acetaminophen Glucuronide, periplasmatic, no gene assigned.
- acetaminophen/ paracetamol [cytosol] -> acetaminophen/ paracetamol [periplasm]. beta-glucuronidase reaction product export Acetaminophen, periplasmatic, no gene assigned.
- acetaminophen/ paracetamol [extracellular space] <-> acetaminophen/ paracetamol [periplasm]. acetaminophen/ paracetamol diffusion extracellular to periplasm, no gene assigned.
- Acetyl 4-Aminobenzoylglycine Glucuronide [extracellular space] <-> Acetyl 4-Aminobenzoylglycine Glucuronide [periplasm]. Acetyl 4-Aminobenzoylglycine Glucuronide diffusion extracellular to periplasm, no gene assigned.
- Acetyl 4-Aminobenzoylglycine Glucuronide [periplasm] + proton [periplasm] -> Acetyl 4-Aminobenzoylglycine Glucuronide [cytosol] + proton [cytosol]. Glucuronate transport in via proton symport Acetyl 4-Aminobenzoylglycine Glucuronide, periplasmatic, no gene assigned.
- Acetyl 4-Aminobenzoylglycine [cytosol] -> Acetyl 4-Aminobenzoylglycine [periplasm]. beta-glucuronidase reaction product export Acetyl 4-Aminobenzoylglycine, periplasmatic, no gene assigned.
- Acetyl 4-Aminobenzoylglycine [extracellular space] <-> Acetyl 4-Aminobenzoylglycine [periplasm]. Acetyl 4-Aminobenzoylglycine diffusion extracellular to periplasm, no gene assigned.
- Acetate [extracellular space] <-> Acetate [periplasm]. acetate diffusion extracellular to periplasm, no gene assigned.
- Acetate [periplasm] <-> Acetate [cytosol]. acetate transporter, periplasmatic, no gene assigned.
- Adenosine [extracellular space] <-> Adenosine [periplasm]. Adenosine diffusion extracellular to periplasm, no gene assigned.
- Adenosine [periplasm] + proton [periplasm] <-> Adenosine [cytosol] + proton [cytosol]. Adenosine Transport Cnt3, periplasmatic, no gene assigned.
- Adenosylcobalamin [extracellular space] <-> Adenosylcobalamin [periplasm]. Adenosylcobalamin diffusion extracellular to periplasm, no gene assigned.
- Adenosylcobalamin [periplasm] + ATP [cytosol] + Water [cytosol] -> Adenosylcobalamin [cytosol] + ADP [cytosol] + proton [cytosol] + hydrogenphosphate [cytosol]. Adenosylcobalamin transport via ABC system, periplasmatic, no gene assigned.